Glycerophospholipid metabolism in Homo sapiens
Subsystem of blankName (saracardoso/Metabolic_Models), a genome-scale metabolic model of Homo sapiens. It holds 94 reactions and 109 genes.

- ATP + glycerol => ADP + H+ + sn-glycerol-3-phosphate in the mitochondria. MAR00448 (EC 2.7.1.30), encoded by GK5 or GK2 or GK or GK3. PMID 6316940.
- sn-glycerol-3-phosphate + acyl-CoA pool => CoA + 1-acylglycerol-3P pool in the mitochondria. MAR00579 (EC 2.3.1.15), encoded by GPAM or GPAT3 or GPAT4 or GPAT2. PMID 12573444, 17170135, 17389595.
- 1-acylglycerol-3P pool + acyl-CoA pool => CoA + phosphatidate-CL pool in the mitochondria. MAR00580 (EC 2.3.1.51), encoded by ABHD5 or AGPAT4 or MBOAT2 or AGPAT5 or AGPAT3 or AGPAT2 or MBOAT1 or LCLAT1 or AGPAT1. PMID 16620771.
- CTP + H+ + phosphatidate-CL pool => CDP-diacylglycerol-CL pool + PPi in the mitochondria. MAR00581 (EC 2.7.7.41), encoded by CDS2 or CDS1. PMID 1330695, 9115637.
- CDP-diacylglycerol-CL pool + sn-glycerol-3-phosphate => CMP + H+ + PGP-CL pool in the mitochondria. MAR00582 (EC 2.7.8.5), encoded by PGS1. PMID 10799718, 12531542, 566612.
- H2O + PGP-CL pool => PG-CL pool + Pi in the mitochondria. MAR00584 (EC 3.1.3.27), no gene assigned. PMID 10799718, 12531542, 566612.
- CDP-diacylglycerol-CL pool + PG-CL pool => CL pool + CMP + H+ in the mitochondria. MAR00586 (EC 2.7.8.-), encoded by CRLS1. PMID 10799718, 12531542, 1550861, 566612, 7833797.
- DHAP + H+ + NADH => NAD+ + sn-glycerol-3-phosphate in the peroxisome. MAR00481 (EC 1.1.1.8), encoded by GPD1L or GPD1. PMID 17045662, 7772607.
- 1-acylglycerol-3P pool + acyl-CoA pool => CoA + phosphatidate-LD-PC pool in the cytosol. MAR00589 (EC 2.3.1.51), encoded by ABHD5 or AGPAT4 or MBOAT2 or AGPAT5 or AGPAT3 or AGPAT2 or MBOAT1 or LCLAT1 or AGPAT1. PMID 16620771.
- H2O + phosphatidate-LD-PC pool => 1,2-diacylglycerol-LD-PC pool + Pi in the cytosol. MAR00597 (EC 3.1.3.4), encoded by PLPP1 or LPIN2 or PLPPR2 or PLPPR4 or PLPPR3 or LPIN3 or LPIN1 or PLPP2 or PLPP5 or PLPP3 or PLPP4. PMID 8403799, 9370313.
- 1,2-diacylglycerol-LD-PC pool + CDP-choline => CMP + H+ + PC-LD pool in the cytosol. MAR00625 (EC 2.7.8.2), encoded by CHPT1 or CEPT1. PMID 3029085, 6295501.
- PC-LD pool + serine => choline + PS-LD pool in the cytosol. MAR00623 (EC 2.7.8.29), encoded by PTDSS1. PMID 10718344, 10600531.
- ATP + choline => ADP + H+ + phosphocholine in the cytosol. MAR00636 (EC 2.7.1.32), encoded by CHKB or CHKA. PMID 11964179, 1618328, 199433, 9370318.
- CTP + H+ + phosphocholine => CDP-choline + PPi in the cytosol. MAR00638 (EC 2.7.7.15), encoded by PCYT1B or PCYT1A. PMID 10480912, 2557076, 8385107, 9593753.
- 1,2-diacylglycerol-bile-PC pool + CDP-choline => bile-PC pool + CMP + H+ in the cytosol. MAR00468 (EC 2.7.8.2), encoded by CHPT1 or CEPT1. PMID 3029085, 6295501.
- H2O + phosphocholine => choline + Pi in the cytosol. MAR08424 (EC 3.1.3.75), encoded by PHOSPHO1. Closed in the default model.
- acetyl-CoA + choline => acetylcholine + CoA in the cytosol. MAR00640 (EC 2.3.1.6), encoded by CHAT. Closed in the default model.
- acetylcholine + H2O => acetate + choline + H+ in the cytosol. MAR00641 (EC 3.1.1.7, 3.1.1.8), encoded by ACHE or BCHE. Closed in the default model.
- H+ + PS-LD pool => CO2 + PE-LD pool in the cytosol. MAR00627 (EC 4.1.1.65), encoded by PISD.
- PE-LD pool + serine => ethanolamine + PS-LD pool in the cytosol. MAR00622 (EC 2.7.8.29), encoded by PTDSS2. PMID 15052332.
- ethanolamine => acetaldehyde + H+ + NH3 in the cytosol. MAR00647 (EC 4.3.1.7), no gene assigned. Closed in the default model.
- ATP + ethanolamine => ADP + ethanolamine-phosphate + H+ in the cytosol. MAR00648 (EC 2.7.1.82), encoded by CHKB or CHKA or ETNK1 or ETNK2. PMID 216713, 9370318.
- ethanolamine-phosphate + H2O => ethanolamine + Pi in the cytosol. MAR00649 (EC 3.1.3.75), encoded by PHOSPHO1. PMID 14983068. Closed in the default model.
- CTP + ethanolamine-phosphate + H+ => CDP-ethanolamine + PPi in the cytosol. MAR00651 (EC 2.7.7.14), encoded by PCYT2. PMID 8385107.
- 1,2-diacylglycerol-LD-PE pool + CDP-ethanolamine => CMP + H+ + PE-LD pool in the cytosol. MAR00614 (EC 2.7.8.1), encoded by CEPT1 or SELENOI. PMID 17132865.
- H2O + PE-LD pool => ethanolamine + H+ + phosphatidate-LD-PE pool in the cytosol. MAR00642 (EC 3.1.4.4), encoded by PLD1 or PLD3 or PLD2 or PLD4. PMID 1869526. Closed in the default model.
- H2O + phosphatidate-LD-PE pool => 1,2-diacylglycerol-LD-PE pool + Pi in the cytosol. MAR00598 (EC 3.1.3.4), encoded by PLPP1 or LPIN2 or PLPPR2 or PLPPR4 or PLPPR3 or LPIN3 or LPIN1 or PLPP2 or PLPP5 or PLPP3 or PLPP4. PMID 8403799, 9370313.
- H2O + PE-LD pool => 1-acyl-PE pool + H+ + fatty acid pool in the cytosol. MAR00643 (EC 3.1.1.4), encoded by PLA2G10 or PLA2G3 or PLA2G4C or PLA2G4A or PLA2G2D or PLA2G12A or PLA2G5 or PLA2G12B or PLA2G2F or PLA2G4D or PLB1 or PLA2G4F or JMJD7-PLA2G4B or PLA2G1B or PLAAT3 or PLA2G6 or PLA2G2C or PLA2G4E or PLA2G2A or PLA2G2E or PLA2G4B.
- 1-acyl-PE pool + acyl-CoA pool => CoA + PE-LD pool in the cytosol. MAR00644 (EC 2.3.1.23), encoded by LPCAT2 or LPCAT3 or LPCAT1 or LPCAT4. Closed in the default model.
- PE-LD pool + SAM => H+ + PE-NME-LD pool + SAH in the cytosol. MAR00653 (EC 2.1.1.17), encoded by PEMT.
- PE-NME-LD pool + SAM => H+ + PPE-NME2-LD pool + SAH in the cytosol. MAR00654 (EC 2.1.1.17), encoded by PEMT. PMID 12431977.
- PPE-NME2-LD pool + SAM => H+ + PC-LD pool + SAH in the cytosol. MAR00657 (EC 2.1.1.17), encoded by PEMT. PMID 12431977.
- H2O + PC-LD pool => choline + H+ + phosphatidate-LD-PC pool in the cytosol. MAR00629 (EC 3.1.4.4), encoded by PLD1 or PLD3 or PLD2 or PLD4 or PLD6. PMID 10425394, 10818442, 1869526. Closed in the default model.
- H2O + PC-LD pool => 2-lysolecithin pool + H+ + fatty acid pool in the cytosol. MAR00630 (EC 3.1.1.4), encoded by PLA2G10 or PLA2G3 or PLA2G4C or PLA2G4A or PLA2G2D or PLA2G12A or PLA2G5 or PLA2G12B or PLA2G2F or PLA2G4D or PLB1 or PLA2G4F or JMJD7-PLA2G4B or PLA2G1B or PLAAT3 or PLA2G6 or PLA2G2C or PLA2G4E or PLA2G2A or PLA2G2E or PLA2G4B. PMID 11275266, 14744027, 7356635. Closed in the default model.
- 2-lysolecithin pool + acyl-CoA pool => CoA + PC-LD pool in the cytosol. MAR00632 (EC 2.3.1.23), encoded by LPCAT2 or LPCAT3 or LPCAT1 or LPCAT4.
- cholesterol + PC-LD pool => 2-lysolecithin pool + cholesterol-ester pool in the cytosol. MAR00634 (EC 2.3.1.43), encoded by LCAT. PMID 4335615, 4340992, 9829992.
- 2-lysolecithin pool + H2O => H+ + sn-glycerol-3-PC + fatty acid pool in the cytosol. MAR00633 (EC 3.1.1.5), encoded by LYPLA2 or PNPLA6 or PLA2G15 or LGALS13 or CLC or PLA2G4A or LYPLA1 or PNPLA7 or PNPLA8 or PLB1 or ASPG or CLCF1. Closed in the default model.
- H2O + sn-glycerol-3-PC => choline + H+ + sn-glycerol-3-phosphate in the cytosol. MAR00635 (EC 3.1.4.2), encoded by GPCPD1.
- sn-glycerol-3-phosphate [cytosol] + ubiquinone [mitochondria] => DHAP [cytosol] + ubiquinol [mitochondria]. MAR00483 (EC 1.1.5.3), encoded by GPD2. PMID 11955283, 2115809, 2923620, 3338458, 340460, 8401296, 8549872, 8579375, 9171333, 9244403, 9559543.
- DHAP + H+ + NADPH => NADP+ + sn-glycerol-3-phosphate in the cytosol. MAR00478 (EC 1.1.1.94), encoded by GPD1. PMID 16460752.
- FAD + sn-glycerol-3-phosphate => DHAP + FADH2 in the cytosol. MAR00482 (EC 1.1.5.3), encoded by GPD2.
- DHAP + H+ + NADH => NAD+ + sn-glycerol-3-phosphate in the cytosol. MAR00479 (EC 1.1.1.8), encoded by GPD1L or GPD1. PMID 17045662, 7772607.
- sn-glycerol-3-phosphate + CDP-diacylglycerol-CL pool => CMP + H+ + PGP-CL pool in the cytosol. Phosphatidyl-CMP: Glycerophosphate Phosphatidyltransferase (EC 2.7.8.11), encoded by PGS1. PMID 10799718.
- H2O + PGP-CL pool => Pi + PG-CL pool in the cytosol. Phosphatidylglycerol Phosphate Phosphatase (Homo Sapiens) (EC 3.1.3.27), encoded by PTPMT1. PMID 10799718.
- PG-CL pool + CDP-diacylglycerol-CL pool => CL pool + CMP + H+ in the cytosol. Cardiolipin Synthase (Homo Sapiens) (EC 2.3.1.21), encoded by CRLS1. PMID 10799718.
- H2O + sn-glycerol-3-PC => glycerol + H+ + phosphocholine in the cytosol. MAR09805 (EC 3.1.4.38), encoded by ENPP6. Closed in the default model.
- ATP + glycerol => ADP + H+ + sn-glycerol-3-phosphate in the cytosol. MAR00450 (EC 2.7.1.30), encoded by GK5 or GK2 or GK or GK3. PMID 15845384, 6316940.
- H2O + sn-glycerol-3-PC => choline + H+ + Glycerol 2-Phosphate in the cytosol. Glycerophosphocholine Phosphodiesterase (EC 3.1.4.2), encoded by GPCPD1. PMID 182119, 3829393.
- alkyl-glycerone-3-phosphate + 2 H+ + NADPH + fatty acid pool => 2-acyl-1-alkyl-sn-glycero-3-phosphate + H2O + NADP+ in the cytosol. MAR07597, no gene assigned.
- 1-acyl-PE pool + H2O => H+ + sn-glycerol-3-PE + fatty acid pool in the cytosol. MAR00645 (EC 3.1.1.5), encoded by LYPLA2 or PNPLA6 or PLA2G15 or LGALS13 or CLC or PLA2G4A or LYPLA1 or PNPLA7 or PNPLA8 or PLB1 or ASPG or CLCF1.
- H2O + sn-glycerol-3-PE => ethanolamine + H+ + sn-glycerol-3-phosphate in the cytosol. MAR00646 (EC 3.1.4.2), encoded by GPCPD1.
- 1,2-diacylglycerol-LD-PS pool + CDP-ethanolamine => CMP + H+ + PE-PS-LD pool in the cytosol. MAR00615 (EC 2.7.8.1), encoded by CEPT1 or SELENOI. PMID 17132865.
- CO2 + PE-PS-LD pool => H+ + PS-LD pool in the cytosol. MAR00616 (EC 4.1.1.65), encoded by PISD. PMID 15052332, 6859873, 9211308.
- H2O + PS-LD pool => H+ + phosphatidate-LD-PS pool + serine in the cytosol. MAR00660 (EC 3.1.4.4), encoded by PLD1 or PLD3 or PLD2 or PLD4. PMID 11182251.
- H2O + phosphatidate-LD-PS pool => 1,2-diacylglycerol-LD-PS pool + Pi in the cytosol. MAR00599 (EC 3.1.3.4), encoded by PLPP1 or LPIN2 or PLPPR2 or PLPPR4 or PLPPR3 or LPIN3 or LPIN1 or PLPP2 or PLPP5 or PLPP3 or PLPP4. PMID 8403799, 9370313.
- ethanolamine-phosphate + SAM => H+ + N-methylethanolamine-phosphate + SAH in the cytosol. MAR04627 (EC 2.1.1.103), encoded by CYP27A1. PMID 2403362.
- N-methylethanolamine-phosphate + SAM => 2 H+ + phosphodimethylethanolamine + SAH in the cytosol. MAR04838 (EC 2.1.1.103), encoded by CYP27A1. PMID 2403362.
- phosphodimethylethanolamine + SAM => phosphocholine + SAH in the cytosol. MAR04839 (EC 2.1.1.103), encoded by CYP27A1. PMID 2403362.
- 1-acylglycerol-3P pool + acyl-CoA pool => CoA + phosphatidate-LD-PE pool in the cytosol. MAR00590 (EC 2.3.1.51), encoded by ABHD5 or AGPAT4 or MBOAT2 or AGPAT5 or AGPAT3 or AGPAT2 or MBOAT1 or LCLAT1 or AGPAT1. PMID 16620771.
- 1-acylglycerol-3P pool + acyl-CoA pool => CoA + phosphatidate-LD-PS pool in the cytosol. MAR00591 (EC 2.3.1.51), encoded by ABHD5 or AGPAT4 or MBOAT2 or AGPAT5 or AGPAT3 or AGPAT2 or MBOAT1 or LCLAT1 or AGPAT1. PMID 16620771.
- 1-acylglycerol-3P pool + acyl-CoA pool => CoA + phosphatidate-LD-PI pool in the cytosol. MAR00592 (EC 2.3.1.51), encoded by ABHD5 or AGPAT4 or MBOAT2 or AGPAT5 or AGPAT3 or AGPAT2 or MBOAT1 or LCLAT1 or AGPAT1. PMID 16620771.
- H2O + phosphatidate-LD-PI pool => 1,2-diacylglycerol-LD-PI pool + Pi in the cytosol. MAR00600 (EC 3.1.3.4), encoded by PLPP1 or LPIN2 or PLPPR2 or PLPPR4 or PLPPR3 or LPIN3 or LPIN1 or PLPP2 or PLPP5 or PLPP3 or PLPP4. PMID 8403799, 9370313. Closed in the default model.
- CDP-diacylglycerol-LD-PI pool + PPi <=> CTP + H+ + phosphatidate-LD-PI pool in the cytosol. MAR00607 (EC 2.7.7.41), encoded by CDS2 or CDS1. PMID 1330695, 9370329.
- CTP + H+ + phosphatidate-LD-PI pool => CDP-diacylglycerol-LD-PI pool + PPi in the cytosol. Phosphatidate Cytidylyltransferase (EC 2.7.7.41), encoded by CDS2 or CDS1. Closed in the default model.
- CDP-diacylglycerol-LD-PI pool + inositol => CMP + H+ + PI pool in the cytosol. MAR00610 (EC 2.7.8.11), encoded by CDIPT. PMID 9370331.
- 1-acylglycerol-3P pool + acyl-CoA pool => CoA + phosphatidate-LD-SM pool in the cytosol. MAR00593 (EC 2.3.1.51), encoded by ABHD5 or AGPAT4 or MBOAT2 or AGPAT5 or AGPAT3 or AGPAT2 or MBOAT1 or LCLAT1 or AGPAT1. PMID 16620771.
- H2O + phosphatidate-LD-SM pool => 1,2-diacylglycerol-LD-SM pool + Pi in the cytosol. MAR00601 (EC 3.1.3.4), encoded by PLPP1 or LPIN2 or PLPPR2 or PLPPR4 or PLPPR3 or LPIN3 or LPIN1 or PLPP2 or PLPP5 or PLPP3 or PLPP4. PMID 8403799, 9370313.
- 1-acylglycerol-3P-bile-PC pool + acyl-CoA-bile-PC pool => CoA + phosphatidate-bile-PC pool in the cytosol. MAR00594 (EC 2.3.1.51), encoded by ABHD5 or AGPAT4 or MBOAT2 or AGPAT5 or AGPAT3 or AGPAT2 or MBOAT1 or LCLAT1 or AGPAT1. PMID 16620771.
- H2O + phosphatidate-bile-PC pool => 1,2-diacylglycerol-bile-PC pool + Pi in the cytosol. MAR00602 (EC 3.1.3.4), encoded by PLPP1 or LPIN2 or PLPPR2 or PLPPR4 or PLPPR3 or LPIN3 or LPIN1 or PLPP2 or PLPP5 or PLPP3 or PLPP4. PMID 15258914, 17463059.
- CDP-diacylglycerol-LD-PI pool + inositol => CMP + H+ + PI pool in the endoplasmic reticulum. MAR00613 (EC 2.7.8.11), encoded by CDIPT. PMID 9370331.
- NADP+ + 1-acylglycerol-3P pool <=> acylglycerone-phosphate + H+ + NADPH in the cytosol. MAR07591 (EC 1.1.1.2), encoded by AKR1A1. PMID 7669785.
- acylglycerone-phosphate + Hydroxy Alkyl Chain => alkyl-glycerone-3-phosphate + H+ + fatty acid pool in the peroxisome. MAR07594 (EC 2.5.1.26), encoded by AGPS.
- 2-acetyl-1-alkyl-sn-glycero-3-phosphocholine + H2O => 1-organyl-2-lyso-sn-glycero-3-phosphocholine + acetate + H+ in the extracellular. MAR07612 (EC 3.1.1.47), encoded by PLA2G7. Closed in the default model.
- ATP + glycerone => ADP + DHAP + H+ in the extracellular. MAR07755 (EC 2.7.1.29), encoded by TKFC.
- acetylcholine + CoA => acetyl-CoA + choline in the nucleus. MAR08362 (EC 2.3.1.6), encoded by CHAT. Closed in the default model.
- acetylcholine + H2O => acetate + choline + H+ in the extracellular. MAR08421 (EC 3.1.1.7, 3.1.1.8), encoded by ACHE or BCHE. Closed in the default model.
- 2-acetyl-1-alkyl-sn-glycero-3-phosphocholine + H2O => 1-alkyl-2-lysoglycerol-3-phosphocholine + acetate + H+ in the extracellular. MAR08519 (EC 3.1.1.47), encoded by PLA2G7. Closed in the default model.
- 1-radyl-2-acyl-sn-glycero-3-phosphocholine + H2O => 1-alkyl-2-lysoglycerol-3-phosphocholine + H+ + fatty acid pool in the cytosol. MAR08522, no gene assigned. Closed in the default model.
- 1-alkyl-2-lysoglycerol-3-phosphocholine + acetyl-CoA => 2-acetyl-1-alkyl-sn-glycero-3-phosphocholine + CoA in the cytosol. MAR08521, encoded by LPCAT2 or LPCAT1 or LPCAT4. Closed in the default model.
- 2-acetyl-1-alkyl-sn-glycero-3-phosphocholine + H2O => 1-organyl-2-lyso-sn-glycero-3-phosphocholine + acetate + H+ in the cytosol. MAR07611 (EC 3.1.1.47), encoded by PAFAH1B1 or PAFAH1B3 or PAFAH2 or ASPG or PAFAH1B2. Closed in the default model.
- 1-organyl-2-lyso-sn-glycero-3-phosphocholine + acetyl-CoA => 2-acetyl-1-alkyl-sn-glycero-3-phosphocholine + CoA in the cytosol. MAR07613 (EC 2.3.1.67), encoded by LPCAT2 or LPCAT1. Closed in the default model.
- 2-acetyl-1-alkyl-sn-glycero-3-phosphocholine + H2O => 1-alkyl-2-lysoglycerol-3-phosphocholine + acetate + H+ in the cytosol. MAR08518 (EC 3.1.1.47), encoded by PAFAH1B1 or PAFAH1B3 or PAFAH2 or ASPG or PAFAH1B2. Closed in the default model.
- 1-alkyl-2-lysoglycerol-3-phosphocholine + H2O => choline + H+ + 1-Alkyl-Sn-Glycerol 3-Phosphate in the cytosol. RE3378C (EC 1.14.14.1), no gene assigned. Closed in the default model.
- acetyl-CoA + 1-Alkyl-Sn-Glycerol 3-Phosphate <=> CoA + 1-Alkyl-2-Acetyl-Sn-Glycerol 3-Phosphate in the cytosol. RE3039C, no gene assigned.
- H2O + 1-Alkyl-2-Acetyl-Sn-Glycerol 3-Phosphate <=> 1-alkyl-2-acetyl-sn-glycerol + Pi in the cytosol. Alkylacetylglycerophosphatase (EC 3.1.3.59), no gene assigned. PMID 8786821.
- H2O + PC-LD pool => choline + H+ + phosphatidate-LD-PC pool in the Golgi apparatus. MAR08523 (EC 3.1.4.4), encoded by PLD1 or PLD3 or PLD2 or PLD4. Closed in the default model.
- CTP + H+ + phosphatidate-LD-PI pool => PPi + CDP-diacylglycerol-LD-PI pool in the mitochondria. Phosphatidate Cytidylyltransferase (EC 2.7.7.41), encoded by CDS2 or CDS1. Closed in the default model.
- 1,2-diacylglycerol-LD-TAG pool + ATP => ADP + H+ + phosphatidate-LD-TAG pool in the nucleus. Diacylglycerol Phosphate Kinase (Homo Sapiens) (EC 2.7.1.107), encoded by DGKZ or DGKI. Closed in the default model.
- PE-LD pool + 3 SAM => 3 H+ + PC-LD pool + 3 SAH in the endoplasmic reticulum. Phosphatidylethanolamine N-Methyltransferase (EC 2.1.1.17), encoded by PEMT. PMID 9989271.
- H2O + PC-LD pool => choline + H+ + phosphatidate-LD-PC pool in the endoplasmic reticulum. MAR08525 (EC 3.1.4.4), encoded by PLD1 or PLD3 or PLD2 or PLD4. Closed in the default model.
- H+ + PS-LD pool => CO2 + PE-LD pool in the mitochondria. Phosphatidylserine Decarboxylase (EC 4.1.1.65), encoded by PISD. PMID 15052331, 9370338.
- PE-LD pool + 3 SAM => 3 H+ + 3 SAH + PC-LD pool in the mitochondria. Phosphatidylethanolamine N-Methyltransferase (EC 2.1.1.17), encoded by PEMT. PMID 9989271.
- H2O + PC-LD pool => choline + H+ + phosphatidate-LD-PC pool in the mitochondria. Choline Phosphatase (EC 3.1.4.4), encoded by PLD1. PMID 11481335, 8530346.
- alkyl-glycerone-3-phosphate + H+ + NADPH => NADP+ + 1-Alkyl-Sn-Glycerol 3-Phosphate in the cytosol. Alcohol Dehydrogenase (NADP+) (EC 1.1.1.2), encoded by AKR1A1. PMID 3615425.